Glutamicibacter_sp_S15_bc15_testmultiplegenomes (TheMEMOLab/SalmonMicrobialGenomeAtlas_SMGA): Starch and sucrose metabolism
Organism: an organism or community that the file does not name
5 reactions and 9 genes.
The model file names no subsystems; reactions are grouped by the subsystem or pathway that their identifiers have in BiGG, VMH, KEGG or MetaCyc, so a group may be only a fragment of its pathway.

1. maltose glucohydrolase, EC 3.2.1.20
   H2O + Maltose → 2 D-Glucose  (cytosol)
   Genes: Glutamicibacter_sp._S15_bc15__testmultiplegenomes.RAST.CDS.1991

2. Maltose phosphate 1 beta D glucosyltransferase, EC 2.4.1.8
   Phosphate + Maltose ⇌ D-Glucose + Beta D Glucose 1 phosphate  (cytosol)
   Genes: Glutamicibacter_sp._S15_bc15__testmultiplegenomes.RAST.CDS.557 or Glutamicibacter_sp._S15_bc15__testmultiplegenomes.RAST.CDS.558

3. alpha alpha Trehalose orthophosphate beta D glucosyltransferase, EC 2.4.1.64
   Phosphate + Trehalose ⇌ D-Glucose + Beta D Glucose 1 phosphate  (cytosol)
   Genes: (Glutamicibacter_sp._S15_bc15__testmultiplegenomes.RAST.CDS.558 or Glutamicibacter_sp._S15_bc15__testmultiplegenomes.RAST.CDS.557) and (Glutamicibacter_sp._S15_bc15__testmultiplegenomes.RAST.CDS.557 or Glutamicibacter_sp._S15_bc15__testmultiplegenomes.RAST.CDS.558)

4. cellobiose glucohydrolase, EC 3.2.1.21, 3.2.1.74
   H2O + Cellobiose → 2 D-Glucose  (cytosol)
   Genes: Glutamicibacter_sp._S15_bc15__testmultiplegenomes.RAST.CDS.715 or Glutamicibacter_sp._S15_bc15__testmultiplegenomes.RAST.CDS.714 or Glutamicibacter_sp._S15_bc15__testmultiplegenomes.RAST.CDS.1025 or Glutamicibacter_sp._S15_bc15__testmultiplegenomes.RAST.CDS.661 or Glutamicibacter_sp._S15_bc15__testmultiplegenomes.RAST.CDS.12

5. Trehalose 6 phosphate phosphohydrolase, EC 3.1.3.12
   H2O + Alpha,alpha'-Trehalose 6-phosphate → Phosphate + Trehalose  (cytosol)
   Genes: Glutamicibacter_sp._S15_bc15__testmultiplegenomes.RAST.CDS.1074

Genes: Glutamicibacter_sp._S15_bc15__testmultiplegenomes.RAST.CDS.1991, Glutamicibacter_sp._S15_bc15__testmultiplegenomes.RAST.CDS.715, Glutamicibacter_sp._S15_bc15__testmultiplegenomes.RAST.CDS.714, Glutamicibacter_sp._S15_bc15__testmultiplegenomes.RAST.CDS.1025, Glutamicibacter_sp._S15_bc15__testmultiplegenomes.RAST.CDS.661, Glutamicibacter_sp._S15_bc15__testmultiplegenomes.RAST.CDS.12, Glutamicibacter_sp._S15_bc15__testmultiplegenomes.RAST.CDS.557, Glutamicibacter_sp._S15_bc15__testmultiplegenomes.RAST.CDS.558, Glutamicibacter_sp._S15_bc15__testmultiplegenomes.RAST.CDS.1074